Nitrogen metabolism in an organism or community that the file does not name
Subsystem of Methylacidiphylum fumariolicum Pic - GEMv1.0.2 (cristalzucsd/Methylacidiphilum_fumariolicum), a genome-scale metabolic model of an organism or community that the file does not name. It holds 6 reactions and 9 genes.
The model file names no subsystems; reactions are grouped by the subsystem or pathway that their identifiers have in BiGG, VMH, KEGG or MetaCyc, so a group may be only a fragment of its pathway.

1. Carboxylic acid dissociation, EC 4.2.1.1
   hydrogencarbonate + H+ <-> CO2 + H2O  (cytosol)
   Genes: KZZ20_RS03490

2. Cyanate lyase
   cyanate + hydrogencarbonate + H+ -> carbamate + CO2  (cytosol)
   Genes: cynS [KZZ20_RS06850]

3. Nitrogenase, EC 1.18.6.1
   16 ATP + N2 + 8 a reduced ferredoxin [iron-sulfur] cluster + 16 H2O -> 16 ADP + 2 ammonium + H2 + 8 an oxidized ferredoxin [iron-sulfur] cluster + 6 H+ + 16 phosphate  (cytosol)
   Genes: nifH [KZZ20_RS05825] or nifD [KZZ20_RS05830] or nifK [KZZ20_RS05835]

4. Nitrate reductase (NADH), EC 1.7.1.2
   H+ + NADH + Nitrate -> H2O + NAD+ + nitrite  (cytosol)
   Genes: KZZ20_RS08600

5. Nitrite reductase (NO-forming), EC 1.7.2.1
   a reduced c-type cytochrome + 2 H+ + nitrite <-> an oxidized c-type cytochrome + H2O + Nitric oxide  (periplasm)
   Genes: KZZ20_RS02495

6. Nitric oxide reductase, EC 1.7.2.5
   2 H+ + 2 Nitric oxide + 2 a reduced c-type cytochrome <-> H2O + Nitrous oxide + 2 an oxidized c-type cytochrome  (periplasm)
   Genes: KZZ20_RS05150 and KZZ20_RS05145